Riboflavin metabolism in an organism or community that the file does not name
Subsystem of 1208_or_mb1_mdr_rdr_dp_mb2_lib_bz_fix (JorgeAEP/JorgeEspejel_MasterThesis), a genome-scale metabolic model of an organism or community that the file does not name. It holds 3 reactions and 5 genes.
The model file names no subsystems; reactions are grouped by the subsystem or pathway that their identifiers have in BiGG, VMH, KEGG or MetaCyc, so a group may be only a fragment of its pathway.

1. Acid phosphatase (FMN) (ACP1_FMN), EC 3.1.3.102, 3.1.3.2
   FMN + H2O -> Phosphate + Riboflavin  (cytosol)
   Genes: GJPKOK_00434

2. GTP cyclohydrolase II (GTPCII)
   GTP + 3 H2O -> 2 5 Diamino 6 hydroxy 4 5 phosphoribosylamino pyrimidine + Formate + 2 H+ + Diphosphate  (cytosol)
   Genes: GJPKOK_02246 or GJPKOK_02324 or GJPKOK_02325

3. Diaminohydroxyphosphoribosylaminopyrimidine deaminase (DHPPDA)
   2 5 Diamino 6 hydroxy 4 5 phosphoribosylamino pyrimidine + H2O + H+ -> 5-Amino-6-(5'-phosphoribosylamino)uracil + Ammonium  (cytosol)
   Genes: GJPKOK_02327

Genes: GJPKOK_00434, GJPKOK_02327, GJPKOK_02246, GJPKOK_02324, GJPKOK_02325